C_beijerinckii_791 (DriesClose/Validation-PaRMMoSaHN): melibiose degradation
Organism: an organism or community that the file does not name
30 reactions and 1 gene.

1. Galactosylglycerol galactohydrolase, EC 3.2.1.22
   H2O + Galactosylglycerol -> Glycerol + Galactose  (cytosol)
   Genes: HFBJIN_22410

2. 3-O-alpha-D-Galactosyl-1D-myo-inositol galactohydrolase, EC 3.2.1.22
   H2O + Galactinol -> Galactose + L-Inositol  (cytosol)
   Genes: HFBJIN_22410

3. Epimelibiose galactohydrolase, EC 3.2.1.22
   H2O + Epimelibiose -> Galactose + D-Mannose  (cytosol)
   Genes: HFBJIN_22410

4. Melibiitol galactohydrolase, EC 3.2.1.22
   H2O + Melibiitol -> Sorbitol + Galactose  (cytosol)
   Genes: HFBJIN_22410

5. a-galactosidase (stachyose), EC 3.2.1.22
   H2O + Stachyose -> Melitose + Galactose  (cytosol)
   Genes: HFBJIN_22410

6. Raffinose galactohydrolase, EC 3.2.1.22
   H2O + Melitose -> Sucrose + Galactose  (cytosol)
   Genes: HFBJIN_22410

7. Raffinose galactohydrolase, EC 3.2.1.22
   H2O + Melitose -> Sucrose + beta D-Galactose  (cytosol)
   Genes: HFBJIN_22410

8. Raffinose galactohydrolase, EC 3.2.1.22
   H2O + Melitose -> Sucrose + alpha-D-Galactose  (cytosol)
   Genes: HFBJIN_22410

9. alpha-galactosidase, putative / melibiase, putative / alpha-D-galactoside galactohydrolase, putative, EC 3.2.1.22
   H2O + Digalactosylceramide <-> Galactose + Cerebroside  (cytosol)
   Genes: HFBJIN_22410

10. alpha-galactosidase, putative / melibiase, putative / alpha-D-galactoside galactohydrolase, putative, EC 3.2.1.22
   H2O + DGDG <-> Galactose + MGDG  (cytosol)
   Genes: HFBJIN_22410

11. rxn03838, EC 3.2.1.22
   H2O + Manninotriose -> Galactose + Melibiose  (cytosol)
   Genes: HFBJIN_22410

12. melibiose galactohydrolase, EC 3.2.1.22
   H2O + Melibiose -> D-Glucose + Galactose  (cytosol)
   Genes: HFBJIN_22410

13. alpha-D-galactosidase, EC 3.2.1.22
   H2O + Melibiose -> beta-D-Glucose + alpha-D-Galactose  (cytosol)
   Genes: HFBJIN_22410

14. melibiose galactohydrolase, EC 3.2.1.22
   H2O + Melibiose -> ALPHA-D-GLUCOSE + alpha-D-Galactose  (cytosol)
   Genes: HFBJIN_22410

15. Digalactosylceramide galactohydrolase, EC 3.2.1.22
   H2O + Digalactosylceramide -> Galactose + Cerebroside  (cytosol)
   Genes: HFBJIN_22410

16. Digalactosyl-diacylglycerol galactohydrolase, EC 3.2.1.22
   H2O + DGDG -> Galactose + MGDG  (cytosol)
   Genes: HFBJIN_22410

17. Galactosylglycerol galactohydrolase, EC 3.2.1.22
   H2O + Galactosylglycerol -> Glycerol + beta D-Galactose  (cytosol)
   Genes: HFBJIN_22410

18. Galactosylglycerol galactohydrolase, EC 3.2.1.22
   H2O + Galactosylglycerol -> Glycerol + alpha-D-Galactose  (cytosol)
   Genes: HFBJIN_22410

19. 1-alpha-D-Galactosyl-myo-inositol galactohydrolase, EC 3.2.1.22
   H2O + Galactinol -> L-Inositol + beta D-Galactose  (cytosol)
   Genes: HFBJIN_22410

20. 1-alpha-D-Galactosyl-myo-inositol galactohydrolase, EC 3.2.1.22
   H2O + Galactinol -> L-Inositol + alpha-D-Galactose  (cytosol)
   Genes: HFBJIN_22410

21. Epimelibiose galactohydrolase, EC 3.2.1.22
   H2O + Epimelibiose -> alpha-D-Galactose + ALPHA-D-MANNOSE  (cytosol)
   Genes: HFBJIN_22410

22. Melibiitol galactohydrolase, EC 3.2.1.22
   H2O + Melibiitol -> Sorbitol + beta D-Galactose  (cytosol)
   Genes: HFBJIN_22410

23. Melibiitol galactohydrolase, EC 3.2.1.22
   H2O + Melibiitol -> Sorbitol + alpha-D-Galactose  (cytosol)
   Genes: HFBJIN_22410

24. R03634, EC 3.2.1.22
   H2O + Stachyose -> Melitose + beta D-Galactose  (cytosol)
   Genes: HFBJIN_22410

25. R03634, EC 3.2.1.22
   H2O + Stachyose -> Melitose + alpha-D-Galactose  (cytosol)
   Genes: HFBJIN_22410

26. Digalactosylceramide galactohydrolase, EC 3.2.1.22
   H2O + Digalactosylceramide -> beta D-Galactose + Cerebroside  (cytosol)
   Genes: HFBJIN_22410

27. Digalactosylceramide galactohydrolase, EC 3.2.1.22
   H2O + Digalactosylceramide -> Cerebroside + alpha-D-Galactose  (cytosol)
   Genes: HFBJIN_22410

28. Digalactosyl-diacylglycerol galactohydrolase, EC 3.2.1.22
   H2O + 2,3-Di-O-acyl-1-O-(6-O-alpha-D-galactosyl-beta-D-galactosyl)-D- glycerol -> beta D-Galactose + MGDG  (cytosol)
   Genes: HFBJIN_22410

29. Digalactosyl-diacylglycerol galactohydrolase, EC 3.2.1.22
   H2O + 2,3-Di-O-acyl-1-O-(6-O-alpha-D-galactosyl-beta-D-galactosyl)-D- glycerol -> MGDG + alpha-D-Galactose  (cytosol)
   Genes: HFBJIN_22410

30. R05549, EC 3.2.1.22
   H2O + Manninotriose -> Melibiose + alpha-D-Galactose  (cytosol)
   Genes: HFBJIN_22410